L_lactis_NZ9000 (DriesClose/Validation-PaRMMoSaHN): inosine 5'-phosphate degradation
Organism: an organism or community that the file does not name
28 reactions and 5 genes.

reaction | equation | compartment | EC | gene rule | PMID
rxn00132_c0: Adenosine 5'-monophosphate phosphohydrolase | H2O + AMP -> Phosphate + Adenosine | cytosol | 3.1.3.5 | KDHFCO_05215 or KDHFCO_07385 | -
rxn01138_c0: Adenosine:phosphate alpha-D-ribosyltransferase | Phosphate + Adenosine <-> Adenine + Ribose 1-phosphate | cytosol | 2.4.2.1 | KDHFCO_08290 | -
rxn01859_c0: Deoxyadenosine:orthophosphate ribosyltransferase | Phosphate + Deoxyadenosine <-> Adenine + deoxyribose-1-phosphate | cytosol | 2.4.2.1 | KDHFCO_08290 | -
rxn01446_c0: Deoxyguanosine:orthophosphate ribosyltransferase | Phosphate + Deoxyguanosine <-> Guanine + deoxyribose-1-phosphate | cytosol | 2.4.2.2, 2.4.2.4 | KDHFCO_05560 or KDHFCO_08290 | -
rxn01548_c0: guanosine:phosphate alpha-D-ribosyltransferase | Phosphate + Guanosine <-> Ribose 1-phosphate + Guanine | cytosol | 2.4.2.1 | KDHFCO_08290 | -
rxn01358_c0: inosine:phosphate alpha-D-ribosyltransferase | Phosphate + Inosine <-> Ribose 1-phosphate + HYXN | cytosol | 2.4.2.1 | KDHFCO_08290 | -
rxn01985_c0: Deoxyinosine:orthophosphate ribosyltransferase | Phosphate + Deoxyinosine <-> HYXN + deoxyribose-1-phosphate | cytosol | 2.4.2.2, 2.4.2.4 | KDHFCO_05560 or KDHFCO_08290 | -
rxn01799_c0: deoxyuridine:orthophosphate 2-deoxy-D-ribosyltransferase | Phosphate + Deoxyuridine <-> Uracil + deoxyribose-1-phosphate | cytosol | 2.4.2.2, 2.4.2.4 | KDHFCO_05560 or KDHFCO_08290 | -
rxn01684_c0: purine-nucleoside:phosphate ribosyltransferase | Phosphate + Nebularine <-> Ribose 1-phosphate + Purine | cytosol | 2.4.2.1 | KDHFCO_08290 | -
rxn00363_c0: Cytidine-5'-monophosphate phosphohydrolase | H2O + CMP -> Phosphate + Cytidine | cytosol | 3.1.3.5 | KDHFCO_05215 or KDHFCO_07385 | -
rxn00708_c0: Uridine 5'-monophosphate phosphohydrolase | H2O + UMP -> Phosphate + Uridine | cytosol | 3.1.3.5 | KDHFCO_05215 or KDHFCO_07385 | -
rxn00831_c0: Inosine 5'-monophosphate phosphohydrolase | H2O + IMP -> Phosphate + Inosine | cytosol | 3.1.3.5 | KDHFCO_05215 or KDHFCO_07385 | -
rxn00834_c0: IMP:NAD+ oxidoreductase | H2O + NAD + IMP <-> H+ + NADH + XMP | cytosol | 1.1.1.205, 1.2.1.14 | KDHFCO_01205 | -
rxn01961_c0: Xanthosine 5'-phosphate phosphohydrolase | H2O + XMP -> Phosphate + Xanthosine | cytosol | 3.1.3.5 | KDHFCO_05215 or KDHFCO_07385 | -
rxn01649_c0: Xanthosine:orthophosphate ribosyltransferase | Phosphate + Xanthosine -> Ribose 1-phosphate + XAN | cytosol | 2.4.2.1 | KDHFCO_08290 | -
rxn00913_c0: Guanosine 5'-monophosphate phosphohydrolase | H2O + GMP -> Phosphate + Guanosine | cytosol | 3.1.3.5 | KDHFCO_05215 or KDHFCO_07385 | -
rxn01145_c0: Thymidylate 5'-phosphohydrolase | H2O + dTMP -> Phosphate + Thymidine | cytosol | 3.1.3.5 | KDHFCO_05215 or KDHFCO_07385 | -
rxn01218_c0: 2'-Deoxycytidine 5'-monophosphate phosphohydrolase | H2O + dCMP -> Phosphate + Deoxycytidine | cytosol | 3.1.3.5 | KDHFCO_05215 or KDHFCO_07385 | -
rxn01445_c0: 2'-Deoxyguanosine 5'-monophosphate phosphohydrolase | H2O + dGMP -> Phosphate + Deoxyguanosine | cytosol | 3.1.3.5 | KDHFCO_05215 or KDHFCO_07385 | -
rxn01507_c0: 2'-Deoxyadenosine 5'-monophosphate phosphohydrolase | H2O + dAMP -> Phosphate + Deoxyadenosine | cytosol | 3.1.3.5 | KDHFCO_05215 or KDHFCO_07385 | -
rxn01521_c0: 2'-Deoxyuridine 5'-monophosphate phosphohydrolase | H2O + dUMP -> Phosphate + Deoxyuridine | cytosol | 3.1.3.5 | KDHFCO_05215 or KDHFCO_07385 | -
rxn01670_c0: Nicotinamide ribonucleotide phosphohydrolase | H2O + Nicotinamide ribonucleotide -> Phosphate + N-Ribosylnicotinamide | cytosol | 3.1.3.5 | KDHFCO_05215 or KDHFCO_07385 | -
rxn01646_c0: N-Ribosylnicotinamide:orthophosphate ribosyltransferase | Phosphate + N-Ribosylnicotinamide -> H+ + Ribose 1-phosphate + Nicotinamide | cytosol | 2.4.2.1 | KDHFCO_08290 | -
rxn02400_c0: Nicotinate D-ribonucleotide phosphohydrolase | H2O + Nicotinate ribonucleotide -> Phosphate + Nicotinate D-ribonucleoside | cytosol | 3.1.3.5 | KDHFCO_05215 or KDHFCO_07385 | -
rxn01647_c0: Nicotinate D-ribonucleoside:orthophosphate ribosyltransferase | Phosphate + Nicotinate D-ribonucleoside -> H+ + Ribose 1-phosphate + Niacin | cytosol | 2.4.2.1 | KDHFCO_08290 | -
rxn05050_c0: 5'-ribonucleotide phosphohydrolase | H2O + 5'-Ribonucleotide -> Phosphate + H+ + Ribonucleoside | cytosol | 3.1.3.5 | KDHFCO_05215 or KDHFCO_07385 | -
rxn09010_c0: 5'-nucleotidase (dIMP) | H2O + dIMP -> Phosphate + Deoxyinosine | cytosol | 3.1.3.5 | KDHFCO_05215 or KDHFCO_07385 | -
rxn11768_c0: 6-thioinosine 5'-monophosphate:NAD+ oxidoreductase | H2O + NAD + 6-Thioinosine 5'-monophosphate <-> H+ + NADH + 6-Thioxanthine 5'-monophosphate | cytosol | 1.1.1.205, 1.2.1.14 | KDHFCO_01205 | -